One subsystem of Lachnobacterium_bovis_NK4B19_[LacbovNK4B19_FD]-draft (thh32/MiMiC2), a genome-scale metabolic model of Lachnobacterium bovis NK4B19: 8 reactions and 6 genes.

reaction | equation | compartment | EC | gene rule | PMID
1-Deoxy-D-xylulose-5-phosphate pyruvate-lyase (carboxylating) | H+ + Pyruvate + Glyceraldehyde3-phosphate => CO2 + 1-deoxy-D-xylulose5-phosphate | cytosol | 2.2.1.7, 4.1.3.37 | scaffold00007_30510_28660 or scaffold00015_43513_42599 or scaffold00036_16275_17990 | -
1-Deoxy-D-xylulose-5-phosphate isomeroreductase | NADP + 2-C-methyl-D-erythritol4-phosphate <=> H+ + NADPH + 1-deoxy-D-xylulose5-phosphate | cytosol | 1.1.1.267 | scaffold00003_27706_28824 | -
(E)-4-hydroxy-3-methylbut-2-en-1-yl-diphosphate:protein-disulfide | 2-C-methyl-D-erythritol2-4-cyclodiphosphate + Protein dithiol => H2O + 1-Hydroxy-2-methyl-2-butenyl 4-diphosphate + Protein disulfide | cytosol | 1.17.7.1, 1.17.4.3 | scaffold00003_30011_31027 | -
isopentenyl-diphosphate:NAD(P)+ oxidoreductase | H+ + NADPH + 1-Hydroxy-2-methyl-2-butenyl 4-diphosphate => H2O + NADP + Isopentenyldiphosphate | cytosol | 1.17.7.4, 1.17.1.2 | scaffold00003_69250_70071 | -
dimethyallyl diphosphate:NADP+ oxidoreductase | H+ + NADPH + 1-Hydroxy-2-methyl-2-butenyl 4-diphosphate => H2O + NADP + DMAPP | cytosol | 1.17.7.4, 1.17.1.2 | scaffold00003_69250_70071 | -
1-hydroxy-2-methyl-2-(E)-butenyl 4-diphosphate reductase (dmpp) | H2O + NAD + DMAPP => H+ + NADH + 1-Hydroxy-2-methyl-2-butenyl 4-diphosphate | cytosol | 1.17.7.4, 1.17.1.2 | scaffold00003_69250_70071 | -
isopentenyl-diphosphate:NAD+ oxidoreductase | H+ + NADH + 1-Hydroxy-2-methyl-2-butenyl 4-diphosphate => H2O + NAD + Isopentenyldiphosphate | cytosol | 1.17.7.4, 1.17.1.2 | scaffold00003_69250_70071 | -
(E)-4-hydroxy-3-methylbut-2-enyl-diphosphate synthase | 2 H+ + 2-C-methyl-D-erythritol2-4-cyclodiphosphate + 2 Reducedferredoxin => H2O + 1-Hydroxy-2-methyl-2-butenyl 4-diphosphate + 2 Oxidizedferredoxin | cytosol | 1.17.7.1, 1.17.4.3 | scaffold00003_30011_31027 | -

Subsystem: methylerythritol phosphate pathway II